# Cardiolipin Biosynthesis CL(20:3(11Z,14Z,17Z)/16:1(9Z)/16:1(9Z)/20:4(5Z,8Z,11Z,14Z)) (SMP0236230)

Organism: Homo sapiens
Category: Metabolite Pathway / Metabolic

## Description
Cardiolipin (CL) is an important component of the inner mitochondrial membrane where it constitutes about 20% of the total lipid composition. It is essential for the optimal function of numerous enzymes that are involved in mitochondrial energy metabolism (Wikipedia). Cardiolipin biosynthesis occurs mainly in the mitochondria, but there also exists an alternative synthesis route for CDP-diacylglycerol that takes place in the endoplasmic reticulum. This second route may supplement this pathway. All membrane-localized enzymes are coloured dark green in the image. First, dihydroxyacetone phosphate (or glycerone phosphate) from glycolysis is used by the cytosolic enzyme glycerol-3-phosphate dehydrogenase [NAD(+)] to synthesize sn-glycerol 3-phosphate. Second, the mitochondrial outer membrane enzyme glycerol-3-phosphate acyltransferase esterifies an acyl-group to the sn-1 position of sn-glycerol 3-phosphate to form 1-acyl-sn-glycerol 3-phosphate (lysophosphatidic acid or LPA). Third, the enzyme 1-acyl-sn-glycerol-3-phosphate acyltransferase converts LPA into phosphatidic acid (PA or 1,2-diacyl-sn-glycerol 3-phosphate) by esterifying an acyl-group to the sn-2 position of the glycerol backbone. PA is then transferred to the inner mitochondrial membrane to continue cardiolipin synthesis. Fourth, magnesium-dependent phosphatidate cytidylyltransferase catalyzes the conversion of PA into CDP-diacylglycerol. Fifth, CDP-diacylglycerol--glycerol-3-phosphate 3-phosphatidyltransferase synthesizes phosphatidylglycerophosphate (PGP). Sixth, phosphatidylglycerophosphatase and protein-tyrosine phosphatase dephosphorylates PGP to form phosphatidylglycerol (PG). Last, cardiolipin synthase catalyzes the synthesis of cardiolipin by transferring a phosphatidyl group from a second CDP-diacylglycerol to PG. It requires a divalent metal cation cofactor.

## Reactions among these elements
1. Dihydroxyacetone phosphate + NADH => Glycerol 3-phosphate + NAD; catalyst: Glycerol-3-phosphate dehydrogenase [NAD(+)], cytoplasmic (GPD1)

## Proteins
Glycerol-3-phosphate dehydrogenase [NAD(+)], cytoplasmic (GPD1, P21695); 1-Acyl-sn-glycerol-3-phosphate acyltransferase epsilon (AGPAT5, Q9NUQ2); Phosphatidate cytidylyltransferase 2 (CDS2, O95674); CDP-diacylglycerol--glycerol-3-phosphate 3-phosphatidyltransferase, mitochondrial (PGS1, Q32NB8); Phosphatidylglycerophosphatase and protein-tyrosine phosphatase 1 (PTPMT1, Q8WUK0); Cardiolipin synthase (CRLS1, Q9UJA2); Glycerol-3-phosphate acyltransferase

## Genes in the diagram
GPAM

## Metabolites
CDP-DG(16:1(9Z)/20:4(5Z,8Z,11Z,14Z)); Coenzyme A; Cytidine monophosphate; Cytidine triphosphate; Dihydroxyacetone phosphate; Eicosatrienoyl-CoA; Glycerol 3-phosphate; Hydrogen Ion; NAD; NADH; Palmitoleyl-CoA; PG(16:0/16:0); Phosphate; Pyrophosphate; Water

## References
PMID 16678169, PMID 21173190, PMID 22409430, PMID 18238778, PMID 24549054, PMID 7772607, PMID 14702039, PMID 17974005